Model Exported from COBRA Toolbox (cnapy-org/CNApy-projects): Anaplerotic Reactions
Organism: Escherichia coli str. K-12 substr. MG1655
6 reactions and 7 genes.
The model file names no subsystems; reactions are grouped by the subsystem or pathway that their identifiers have in BiGG, VMH, KEGG or MetaCyc, so a group may be only a fragment of its pathway.

reaction | equation | compartment | EC | gene rule | PMID
ICL: Isocitrate lyase | Isocitrate => Glyoxylate + Succinate | cytoplasm | 4.1.3.1 | aceA | -
MALS: Malate synthase | Acetyl-CoA + Glyoxylate + H2O => Coenzyme A + L-Malate + H+ | cytoplasm | 2.3.3.9 | aceB or glcB | -
ME1: Malic enzyme (NAD) | L-Malate + Nicotinamide adenine dinucleotide => CO2 + Nicotinamide adenine dinucleotide - reduced + Pyruvate | cytoplasm | 1.1.1.38, 1.1.1.39 | maeA | -
ME2: Malic enzyme (NADP) | L-Malate + Nicotinamide adenine dinucleotide phosphate => CO2 + Nicotinamide adenine dinucleotide phosphate - reduced + Pyruvate | cytoplasm | 1.1.1.40 | maeB | -
PPC: Phosphoenolpyruvate carboxylase | CO2 + H2O + Phosphoenolpyruvate => H+ + Phosphate + Oxaloacetate | cytoplasm | 4.1.1.31 | ppc | -
PPCK: Phosphoenolpyruvate carboxykinase | ATP + Oxaloacetate => ADP + CO2 + Phosphoenolpyruvate | cytoplasm | 4.1.1.49 | pck | -